A KEGG organism pathway
Organism: Cutibacterium equinum (Prokaryotes > Bacteria > Actinomycetota > Cutibacterium)
Genes are placed on KEGG's reference pathway by orthology. The organism may not use every step.

## Reaction sequence 1
1. beta-D-Glucose 6-phosphate <=> D-Glucono-1,5-lactone 6-phosphate. beta-D-Glucose 6-phosphate + NADP+ <=> D-Glucono-1,5-lactone 6-phosphate + NADPH + H+ (R02736, EC 1.1.1.363, 1.1.1.49). Catalysed by glucose-6-phosphate 1-dehydrogenase: zwf (O6R08_07145). Alternatively: beta-D-Glucose 6-phosphate + NAD+ <=> D-Glucono-1,5-lactone 6-phosphate + NADH + H+ (R10907, EC 1.1.1.363). Catalysed by glucose-6-phosphate 1-dehydrogenase: zwf.
2. D-Glucono-1,5-lactone 6-phosphate <=> 6-Phospho-D-gluconate. D-Glucono-1,5-lactone 6-phosphate + H2O <=> 6-Phospho-D-gluconate (R02035, EC 3.1.1.31). Catalysed by 6-phosphogluconolactonase: pgl (O6R08_07155); 6-phosphogluconolactonase: O6R08_06930.
3. 6-Phospho-D-gluconate <=> D-Ribulose 5-phosphate. 6-Phospho-D-gluconate + NADP+ <=> D-Ribulose 5-phosphate + CO2 + NADPH + H+ (R01528, EC 1.1.1.44). Catalysed by 6-phosphogluconate dehydrogenase: gndA (O6R08_07335). Alternatively: 6-Phospho-D-gluconate + NAD+ <=> D-Ribulose 5-phosphate + CO2 + NADH + H+ (R10221, EC 1.1.1.343). Catalysed by 6-phosphogluconate dehydrogenase: gndA.
4. D-Ribulose 5-phosphate <=> D-Xylulose 5-phosphate (R01529, EC 5.1.3.1). Catalysed by ribulose-phosphate 3-epimerase: rpe (O6R08_05375).
5. From the product of step 3: D-Ribulose 5-phosphate <=> D-Ribose 5-phosphate. D-Ribose 5-phosphate <=> D-Ribulose 5-phosphate (R01056, EC 5.3.1.6). Catalysed by ribose 5-phosphate isomerase B: O6R08_07295.
6. D-Ribose 5-phosphate + D-Xylulose 5-phosphate <=> Sedoheptulose 7-phosphate + D-Glyceraldehyde 3-phosphate. Sedoheptulose 7-phosphate + D-Glyceraldehyde 3-phosphate <=> D-Ribose 5-phosphate + D-Xylulose 5-phosphate (R01641, EC 2.2.1.1). Catalysed by transketolase: tkt (O6R08_11075).
7. Sedoheptulose 7-phosphate + D-Glyceraldehyde 3-phosphate <=> D-Erythrose 4-phosphate + D-Fructose 6-phosphate (R08575, EC 2.2.1.2). Catalysed by transaldolase: O6R08_01980.
8. D-Erythrose 4-phosphate + D-Xylulose 5-phosphate <=> D-Fructose 6-phosphate + D-Glyceraldehyde 3-phosphate. D-Fructose 6-phosphate + D-Glyceraldehyde 3-phosphate <=> D-Erythrose 4-phosphate + D-Xylulose 5-phosphate (R01067, EC 2.2.1.1). Catalysed by transketolase: tkt.
9. D-Fructose 6-phosphate <=> alpha-D-Glucose 6-phosphate. alpha-D-Glucose 6-phosphate <=> D-Fructose 6-phosphate (R13199, EC 5.3.1.9). Catalysed by glucose-6-phosphate isomerase: pgi (O6R08_09965).
10. alpha-D-Glucose 6-phosphate <=> beta-D-Glucose 6-phosphate (R02739, EC 5.1.3.15, 5.3.1.9). Catalysed by glucose-6-phosphate 1-epimerase: O6R08_09400; glucose-6-phosphate isomerase: pgi.

## Reaction sequence 2 (genes listed for only part of it)
1. Acetyl-CoA <=> Pyruvate. 2 Reduced ferredoxin + Acetyl-CoA + CO2 + 2 H+ <=> 2 Oxidized ferredoxin + Pyruvate + CoA (R01196, EC 1.2.7.1, 1.2.7.11). Catalysed by 2-oxoglutarate/2-oxoacid ferredoxin oxidoreductase subunit alpha: O6R08_08725; 2-oxoglutarate/2-oxoacid ferredoxin oxidoreductase subunit beta: O6R08_08730; pyruvate-ferredoxin/flavodoxin oxidoreductase: nifJ (O6R08_00555). Alternatively: Pyruvate + CoA + Oxidized flavodoxin <=> Acetyl-CoA + CO2 + Reduced flavodoxin (R10866, EC 1.2.8.1). Catalysed by pyruvate-ferredoxin/flavodoxin oxidoreductase: nifJ.
2. Pyruvate <=> Phosphoenolpyruvate. ATP + Pyruvate + Orthophosphate <=> AMP + Phosphoenolpyruvate + Diphosphate (R00206, EC 2.7.9.1). Catalysed by pyruvate, orthophosphate dikinase: ppdK (O6R08_09380).
3. Phosphoenolpyruvate <=> Oxaloacetate. Reaction R00345. No gene is listed for this step.
4. Oxaloacetate <=> (S)-Malate. (S)-Malate + NAD+ <=> Oxaloacetate + NADH + H+ (R00342, EC 1.1.1.37). Catalysed by malate dehydrogenase: O6R08_07910.
5. (S)-Malate <=> Fumarate. (S)-Malate <=> Fumarate + H2O (R01082, EC 4.2.1.2). Catalysed by fumarate hydratase, class II: fumC (O6R08_10965).
6. Fumarate <=> Succinate. Quinone + Succinate <=> Hydroquinone + Fumarate (R02164, EC 1.3.5.1). Catalysed by succinate dehydrogenase flavoprotein subunit: O6R08_04235, O6R08_06540; succinate dehydrogenase iron-sulfur subunit: O6R08_04240, O6R08_06535; succinate dehydrogenase cytochrome b subunit: O6R08_04230, O6R08_06545.
7. Succinate <=> Succinyl-CoA. ATP + Succinate + CoA <=> ADP + Orthophosphate + Succinyl-CoA (R00405, EC 6.2.1.5). Catalysed by succinyl-CoA synthetase alpha subunit: sucD (O6R08_07975); succinyl-CoA synthetase beta subunit: sucC (O6R08_07980).
8. Succinyl-CoA <=> 2-Oxoglutarate. 2 Reduced ferredoxin + Succinyl-CoA + CO2 + 2 H+ <=> 2 Oxidized ferredoxin + 2-Oxoglutarate + CoA (R01197, EC 1.2.7.11, 1.2.7.3). Catalysed by 2-oxoglutarate/2-oxoacid ferredoxin oxidoreductase subunit alpha: O6R08_08725; 2-oxoglutarate/2-oxoacid ferredoxin oxidoreductase subunit beta: O6R08_08730.
9. 2-Oxoglutarate <=> Isocitrate. Isocitrate + NADP+ <=> 2-Oxoglutarate + CO2 + NADPH + H+ (R00267, EC 1.1.1.42). Catalysed by isocitrate dehydrogenase: O6R08_07900.
10. Isocitrate <=> cis-Aconitate. Isocitrate <=> cis-Aconitate + H2O (R01900, EC 4.2.1.3). Catalysed by aconitate hydratase: acnA (O6R08_04770).
11. cis-Aconitate <=> Citrate. Citrate <=> cis-Aconitate + H2O (R01325, EC 4.2.1.3). Catalysed by aconitate hydratase: acnA.
12. Citrate <=> (3S)-Citryl-CoA. Reaction R01322. No gene is listed for this step.
13. (3S)-Citryl-CoA <=> Oxaloacetate + Acetyl-CoA. Reaction R00354. No gene is listed for this step.

## Reaction sequence 3 (genes listed for only part of it)
1. CO2 + D-Ribulose 1,5-bisphosphate <=> 3-Phospho-D-glycerate. Reaction R00024. No gene is listed for this step.
2. 3-Phospho-D-glycerate <=> 3-Phospho-D-glyceroyl phosphate. ATP + 3-Phospho-D-glycerate <=> ADP + 3-Phospho-D-glyceroyl phosphate (R01512, EC 2.7.2.3). Catalysed by phosphoglycerate kinase: O6R08_03725.
3. 3-Phospho-D-glyceroyl phosphate <=> D-Glyceraldehyde 3-phosphate. D-Glyceraldehyde 3-phosphate + Orthophosphate + NAD+ <=> 3-Phospho-D-glyceroyl phosphate + NADH + H+ (R01061, EC 1.2.1.12). Catalysed by glyceraldehyde 3-phosphate dehydrogenase (phosphorylating): gap (O6R08_03720).
4. D-Glyceraldehyde 3-phosphate <=> Glycerone phosphate (R01015, EC 5.3.1.1). Catalysed by triosephosphate isomerase (TIM): tpiA (O6R08_03730).
5. D-Glyceraldehyde 3-phosphate + Glycerone phosphate <=> D-Fructose 1,6-bisphosphate. D-Fructose 1,6-bisphosphate <=> Glycerone phosphate + D-Glyceraldehyde 3-phosphate (R01068, EC 4.1.2.13). Catalysed by fructose-bisphosphate aldolase, class I: O6R08_09290; fructose-bisphosphate aldolase, class II: fbaA (O6R08_09230).
6. D-Fructose 1,6-bisphosphate <=> D-Fructose 6-phosphate. Reaction R00762. No gene is listed for this step.
7. D-Fructose 6-phosphate + D-Glyceraldehyde 3-phosphate <=> D-Erythrose 4-phosphate + D-Xylulose 5-phosphate. Reaction R01067 (tkt), as in step 8 of reaction sequence 1.
8. D-Erythrose 4-phosphate + Glycerone phosphate <=> Sedoheptulose 1,7-bisphosphate. Sedoheptulose 1,7-bisphosphate <=> Glycerone phosphate + D-Erythrose 4-phosphate (R01829, EC 4.1.2.13). Catalysed by fructose-bisphosphate aldolase, class I: O6R08_09290; fructose-bisphosphate aldolase, class II: fbaA.
9. From the product of step 7: D-Erythrose 4-phosphate + D-Fructose 6-phosphate <=> Sedoheptulose 7-phosphate + D-Glyceraldehyde 3-phosphate. Reaction R08575 (O6R08_01980), as in step 7 of reaction sequence 1.
10. From the product of step 8: Sedoheptulose 1,7-bisphosphate <=> Sedoheptulose 7-phosphate. Reaction R01845. No gene is listed for this step.
11. Sedoheptulose 7-phosphate + D-Glyceraldehyde 3-phosphate <=> D-Ribose 5-phosphate + D-Xylulose 5-phosphate. Reaction R01641 (tkt), as in step 6 of reaction sequence 1.
12. D-Ribose 5-phosphate <=> D-Ribulose 5-phosphate. Reaction R01056 (O6R08_07295), as in step 5 of reaction sequence 1.
13. From the product of step 11: D-Xylulose 5-phosphate <=> D-Ribulose 5-phosphate. Reaction R01529 (rpe), as in step 4 of reaction sequence 1.
14. D-Ribulose 5-phosphate <=> D-Ribulose 1,5-bisphosphate. Reaction R01523. No gene is listed for this step.

## Reaction sequence 4 (genes listed for only part of it)
1. D-Gluconic acid <=> 2-Dehydro-3-deoxy-D-gluconate. Reaction R01538. No gene is listed for this step.
2. 2-Dehydro-3-deoxy-D-gluconate <=> 2-Dehydro-3-deoxy-6-phospho-D-gluconate. ATP + 2-Dehydro-3-deoxy-D-gluconate <=> ADP + 2-Dehydro-3-deoxy-6-phospho-D-gluconate (R01541, EC 2.7.1.45). Catalysed by 2-dehydro-3-deoxygluconokinase: O6R08_03910.
3. 2-Dehydro-3-deoxy-6-phospho-D-gluconate <=> D-Glyceraldehyde 3-phosphate + Pyruvate (R05605, EC 4.1.2.14). Catalysed by 2-dehydro-3-deoxyphosphogluconate aldolase / (4S)-4-hydroxy-2-oxoglutarate aldolase: O6R08_09975.
4. D-Glyceraldehyde 3-phosphate <=> 3-Phospho-D-glyceroyl phosphate. Reaction R01061 (gap), as in step 3 of reaction sequence 3.
5. 3-Phospho-D-glyceroyl phosphate <=> 3-Phospho-D-glycerate. Reaction R01512 (O6R08_03725), as in step 2 of reaction sequence 3.

## Reaction sequence 5 (genes listed for only part of it)
1. Ascorbate <=> L-Ascorbate 6-phosphate. Reaction R07671. No gene is listed for this step.
2. L-Ascorbate 6-phosphate <=> 3-Dehydro-L-gulonate 6-phosphate. Reaction R07677. No gene is listed for this step.
3. 3-Dehydro-L-gulonate 6-phosphate <=> L-Xylulose 5-phosphate. 3-Dehydro-L-gulonate 6-phosphate + H+ <=> L-Xylulose 5-phosphate + CO2 (R07125, EC 4.1.1.85). Catalysed by 3-dehydro-L-gulonate-6-phosphate decarboxylase: O6R08_03895.
4. L-Xylulose 5-phosphate <=> L-Ribulose 5-phosphate. L-Ribulose 5-phosphate <=> L-Xylulose 5-phosphate (R03244, EC 5.1.3.22). Catalysed by L-ribulose-5-phosphate 3-epimerase: O6R08_03900.
5. L-Ribulose 5-phosphate <=> D-Xylulose 5-phosphate (R05850, EC 5.1.3.4). Catalysed by L-ribulose-5-phosphate 4-epimerase: O6R08_02610, O6R08_03905.

## Further reactions
  Acetyl-CoA <=> Malonyl-CoA. ATP + Acetyl-CoA + HCO3- <=> ADP + Orthophosphate + Malonyl-CoA (R00742, EC 6.4.1.2). Catalysed by acetyl-CoA/propionyl-CoA/long-chain acyl-CoA carboxylase, biotin carboxylase, biotin carboxyl carrier protein: O6R08_07810.
  Propanoyl-CoA <=> (S)-Methylmalonyl-CoA. ATP + Propanoyl-CoA + HCO3- <=> ADP + Orthophosphate + (S)-Methylmalonyl-CoA (R01859, EC 6.4.1.3). Catalysed by acetyl-CoA/propionyl-CoA/long-chain acyl-CoA carboxylase, biotin carboxylase, biotin carboxyl carrier protein: O6R08_07810; propionyl-CoA/long-chain acyl-CoA carboxylase carboxyl transferase subunit: O6R08_07695.
  (S)-Methylmalonyl-CoA <=> (R)-Methylmalonyl-CoA. (R)-Methylmalonyl-CoA <=> (S)-Methylmalonyl-CoA (R02765, EC 5.1.99.1). Catalysed by methylmalonyl-CoA/ethylmalonyl-CoA epimerase: mce (O6R08_04980).
  (R)-Methylmalonyl-CoA <=> Succinyl-CoA (R00833, EC 5.4.99.2). Catalysed by methylmalonyl-CoA mutase: mutA (O6R08_02795), scpA (O6R08_02800).
  3-Methylfumaryl-CoA <=> (3S)-Citramalyl-CoA. 3-Methylfumaryl-CoA + H2O <=> (3S)-Citramalyl-CoA (R09282, EC 4.2.1.153). Catalysed by 3-methylfumaryl-CoA hydratase: O6R08_10305.
  (2S)-Ethylmalonyl-CoA <=> (2R)-Ethylmalonyl-CoA (R09979, EC 5.1.99.1). Catalysed by methylmalonyl-CoA/ethylmalonyl-CoA epimerase: mce.
  Oxaloacetate + Acetyl-CoA <=> Citrate. Citrate + CoA <=> Acetyl-CoA + H2O + Oxaloacetate (R00351, EC 2.3.3.1). Catalysed by citrate synthase: O6R08_06455, O6R08_10870.
  Isocitrate <=> Oxalosuccinate. Isocitrate + NADP+ <=> Oxalosuccinate + NADPH + H+ (R01899, EC 1.1.1.42). Catalysed by isocitrate dehydrogenase: O6R08_07900.
  Oxalosuccinate <=> 2-Oxoglutarate. Oxalosuccinate <=> 2-Oxoglutarate + CO2 (R00268, EC 1.1.1.42). Catalysed by isocitrate dehydrogenase: O6R08_07900.
  2-Oxoglutarate <=> L-Glutamate. L-Glutamate + NADP+ + H2O <=> 2-Oxoglutarate + Ammonia + NADPH + H+ (R00248, EC 1.4.1.4). Catalysed by glutamate dehydrogenase (NADP+): gdhA (O6R08_06880).
  5-Oxopentanoate <=> Glutarate. 5-Oxopentanoate + NAD+ + H2O <=> Glutarate + NADH + H+ (R02401, EC 1.2.1.20). Catalysed by succinate-semialdehyde dehydrogenase / glutarate-semialdehyde dehydrogenase: O6R08_00240.
  Glycine <=> L-Serine. 5,10-Methylenetetrahydrofolate + Glycine + H2O <=> Tetrahydrofolate + L-Serine (R00945, EC 2.1.2.1). Catalysed by glycine hydroxymethyltransferase: O6R08_01665.
  Hydroxypyruvate <=> D-Glycerate. D-Glycerate + NAD+ <=> Hydroxypyruvate + NADH + H+ (R01388, EC 1.1.1.26). Catalysed by glyoxylate reductase: O6R08_10770.
  D-Glycerate <=> 2-Phospho-D-glycerate. D-Glycerate + ATP <=> 2-Phospho-D-glycerate + ADP (R08572, EC 2.7.1.165). Catalysed by glycerate 2-kinase: O6R08_11000.
  2-Phospho-D-glycerate <=> Phosphoenolpyruvate. 2-Phospho-D-glycerate <=> Phosphoenolpyruvate + H2O (R00658, EC 4.2.1.11). Catalysed by enolase 1/2/3: eno (O6R08_02390).
  trans-Cinnamate <=> cis-3-(3-Carboxyethenyl)-3,5-cyclohexadiene-1,2-diol. trans-Cinnamate + Oxygen + NADH + H+ <=> cis-3-(3-Carboxyethenyl)-3,5-cyclohexadiene-1,2-diol + NAD+ (R06783, EC 1.14.12.19). Catalysed by 3-phenylpropionate/trans-cinnamate dioxygenase ferredoxin component: O6R08_07050.
  Acetate <=> Acetyl-CoA. ATP + Acetate + CoA <=> AMP + Diphosphate + Acetyl-CoA (R00235, EC 6.2.1.1). Catalysed by acetyl-CoA synthetase: acs (O6R08_04015), acs (O6R08_04020).
  Formate + Tetrahydrofolate <=> 10-Formyltetrahydrofolate. Tetrahydrofolate + Formate + ATP <=> ADP + Orthophosphate + 10-Formyltetrahydrofolate (R00943, EC 6.3.4.3). Catalysed by formate--tetrahydrofolate ligase: O6R08_00080.
  10-Formyltetrahydrofolate <=> 5,10-Methenyltetrahydrofolate. 5,10-Methenyltetrahydrofolate + H2O <=> 10-Formyltetrahydrofolate + H+ (R01655, EC 3.5.4.9). Catalysed by methylenetetrahydrofolate dehydrogenase (NADP+) / methenyltetrahydrofolate cyclohydrolase: O6R08_07925.
  5,10-Methenyltetrahydrofolate <=> 5,10-Methylenetetrahydrofolate. 5,10-Methylenetetrahydrofolate + NADP+ <=> 5,10-Methenyltetrahydrofolate + NADPH (R01220, EC 1.5.1.5). Catalysed by methylenetetrahydrofolate dehydrogenase (NADP+) / methenyltetrahydrofolate cyclohydrolase: O6R08_07925.
  (2R)-3-Sulfolactate <=> 3-Sulfopyruvate. (2R)-3-Sulfolactate + NAD+ <=> 3-Sulfopyruvate + NADH + H+ (R07136, EC 1.1.1.37). Catalysed by malate dehydrogenase: O6R08_07910.
  L-Aspartate <=> 4-Phospho-L-aspartate. ATP + L-Aspartate <=> ADP + 4-Phospho-L-aspartate (R00480, EC 2.7.2.4). Catalysed by aspartate kinase: O6R08_10085.
  4-Phospho-L-aspartate <=> L-Aspartate 4-semialdehyde. L-Aspartate 4-semialdehyde + Orthophosphate + NADP+ <=> 4-Phospho-L-aspartate + NADPH + H+ (R02291, EC 1.2.1.11). Catalysed by aspartate-semialdehyde dehydrogenase: O6R08_01415.
  3-Oxopropanoate <=> Acetyl-CoA. 3-Oxopropanoate + CoA + NAD+ <=> Acetyl-CoA + CO2 + NADH + H+ (R00705, EC 1.2.1.18, 1.2.1.27). Catalysed by malonate-semialdehyde dehydrogenase (acetylating) / methylmalonate-semialdehyde dehydrogenase: O6R08_02015.
  3-Oxopropanoate <=> Acetyl-CoA. 3-Oxopropanoate + CoA + NADP+ <=> Acetyl-CoA + CO2 + NADPH + H+ (R00706, EC 1.2.1.18). Catalysed by malonate-semialdehyde dehydrogenase (acetylating) / methylmalonate-semialdehyde dehydrogenase: O6R08_02015.
  D-Fructose 6-phosphate <=> D-Fructose 1,6-bisphosphate. ATP + D-Fructose 6-phosphate <=> ADP + D-Fructose 1,6-bisphosphate (R00756, EC 2.7.1.11). Catalysed by 6-phosphofructokinase 1: O6R08_10845; 6-phosphofructokinase 2: O6R08_00475; ATP-dependent phosphofructokinase / diphosphate-dependent phosphofructokinase: O6R08_00265.
  Nitrite <=> Nitric oxide. Nitric oxide + H2O + Ferricytochrome c <=> Nitrite + Ferrocytochrome c + H+ (R00783, EC 1.7.2.1). Catalysed by nitrite reductase (NO-forming): O6R08_00275.
  Nitrite <=> Nitric oxide. Nitric oxide + H2O + Oxidized azurin <=> Nitrite + Reduced azurin + H+ (R00785, EC 1.7.2.1). Catalysed by nitrite reductase (NO-forming): O6R08_00275.
  (Z)-But-2-ene-1,2,3-tricarboxylate <=> (2S,3R)-3-Hydroxybutane-1,2,3-tricarboxylate. (2S,3R)-3-Hydroxybutane-1,2,3-tricarboxylate <=> (Z)-But-2-ene-1,2,3-tricarboxylate + H2O (R04425, EC 4.2.1.99). Catalysed by aconitate hydratase A / 2-methylisocitrate dehydratase: acnA.
  Glycolate <=> Glyoxylate. Glycolate + NAD+ <=> Glyoxylate + NADH + H+ (R00717, EC 1.1.1.26). Catalysed by glyoxylate reductase: O6R08_10770.
  Succinate <=> Succinyl-CoA. Succinyl-CoA + Acetate <=> Acetyl-CoA + Succinate (R10343, EC 2.8.3.18). Catalysed by succinyl-CoA:acetate CoA-transferase: O6R08_09405.
  Pyruvate <=> Phosphoenolpyruvate. ATP + Pyruvate <=> ADP + Phosphoenolpyruvate (R00200, EC 2.7.1.40). Catalysed by pyruvate kinase: pyk (O6R08_03550).
  Pyruvate <=> Acetyl-CoA. Pyruvate + CoA + NAD+ <=> Acetyl-CoA + CO2 + NADH + H+ (R00209, EC 1.2.1.104). Catalysed by pyruvate dehydrogenase E1 component: aceE (O6R08_04445); dihydrolipoyl dehydrogenase: lpdA (O6R08_05500); pyruvate dehydrogenase E2 component (dihydrolipoyllysine-residue acetyltransferase): sucB (O6R08_03190).
  Succinate semialdehyde <=> Succinate. Succinate semialdehyde + NAD+ + H2O <=> Succinate + NADH + H+ (R00713, EC 1.2.1.16). Catalysed by succinate-semialdehyde dehydrogenase / glutarate-semialdehyde dehydrogenase: O6R08_00240.
  Succinate semialdehyde <=> Succinate. Succinate semialdehyde + NADP+ + H2O <=> Succinate + NADPH + H+ (R00714, EC 1.2.1.16, 1.2.1.79). Catalysed by succinate-semialdehyde dehydrogenase / glutarate-semialdehyde dehydrogenase: O6R08_00240.
  L-Glutamate <=> 2-Oxoglutarate. L-Glutamate + NAD+ + H2O <=> 2-Oxoglutarate + Ammonia + NADH + H+ (R00243, EC 1.4.1.2). Catalysed by glutamate dehydrogenase: O6R08_05955.
  2-Oxoglutarate <=> Succinyl-CoA. 2-Oxoglutarate + CoA + NAD+ <=> Succinyl-CoA + CO2 + NADH + H+ (R08549, EC 1.2.1.105). Catalysed by dihydrolipoyl dehydrogenase: lpdA; multifunctional 2-oxoglutarate metabolism enzyme: O6R08_05710.
  L-Glutamate <=> L-Glutamyl-tRNA(Glu). tRNA(Glu) + L-Glutamate + ATP <=> L-Glutamyl-tRNA(Glu) + Diphosphate + AMP (R05578, EC 6.1.1.17). Catalysed by glutamyl-tRNA synthetase: gluQRS (O6R08_06240), gltX (O6R08_08525).
  L-Glutamyl-tRNA(Glu) <=> (S)-4-Amino-5-oxopentanoate. L-Glutamyl-tRNA(Glu) + NADPH + H+ <=> (S)-4-Amino-5-oxopentanoate + tRNA(Glu) + NADP+ (R04109, EC 1.2.1.70). Catalysed by glutamyl-tRNA reductase: O6R08_01370.
  (S)-4-Amino-5-oxopentanoate <=> 5-Aminolevulinate. 5-Aminolevulinate <=> (S)-4-Amino-5-oxopentanoate (R02272, EC 5.4.3.8). Catalysed by glutamate-1-semialdehyde 2,1-aminomutase: hemL (O6R08_01340).
  5-Aminolevulinate <=> Porphobilinogen. 2 5-Aminolevulinate <=> Porphobilinogen + 2 H2O (R00036, EC 4.2.1.24). Catalysed by porphobilinogen synthase: hemB (O6R08_01345).
  Porphobilinogen <=> Hydroxymethylbilane. 4 Porphobilinogen + H2O <=> Hydroxymethylbilane + 4 Ammonia (R00084, EC 2.5.1.61). Catalysed by hydroxymethylbilane synthase: hemC (O6R08_01355).
  Hydroxymethylbilane <=> Uroporphyrinogen III. Hydroxymethylbilane <=> Uroporphyrinogen III + H2O (R03165, EC 4.2.1.75). Catalysed by uroporphyrinogen-III synthase: O6R08_01350; uroporphyrinogen III methyltransferase / synthase: O6R08_01435.
  Uroporphyrinogen III <=> Precorrin 2. 2 S-Adenosyl-L-methionine + Uroporphyrinogen III <=> 2 S-Adenosyl-L-homocysteine + Precorrin 2 (R03194, EC 2.1.1.107). Catalysed by uroporphyrin-III C-methyltransferase: cobA (O6R08_01930); uroporphyrinogen III methyltransferase / synthase: O6R08_01435.
  3-Phospho-D-glycerate <=> 3-Phosphonooxypyruvate. 3-Phospho-D-glycerate + NAD+ <=> 3-Phosphonooxypyruvate + NADH + H+ (R01513, EC 1.1.1.95). Catalysed by D-3-phosphoglycerate dehydrogenase / 2-oxoglutarate reductase: serA (O6R08_05780).
  D-Fructose 6-phosphate <=> D-Fructose 1,6-bisphosphate. Diphosphate + D-Fructose 6-phosphate <=> Orthophosphate + D-Fructose 1,6-bisphosphate (R00764, EC 2.7.1.90). Catalysed by diphosphate-dependent phosphofructokinase: O6R08_04915; ATP-dependent phosphofructokinase / diphosphate-dependent phosphofructokinase: O6R08_00265.
  D-Ribose 5-phosphate <=> 5-Phospho-alpha-D-ribose 1-diphosphate. ATP + D-Ribose 5-phosphate <=> AMP + 5-Phospho-alpha-D-ribose 1-diphosphate (R01049, EC 2.7.6.1). Catalysed by ribose-phosphate pyrophosphokinase: O6R08_02335.
  L-Serine <=> O-Acetyl-L-serine. L-Serine + Acetyl-CoA <=> O-Acetyl-L-serine + CoA (R00586, EC 2.3.1.30). Catalysed by serine O-acetyltransferase: cysE (O6R08_08025).
  Hydrogen sulfide + O-Acetyl-L-serine <=> Acetate + L-Cysteine. O-Acetyl-L-serine + Hydrogen sulfide <=> L-Cysteine + Acetate (R00897, EC 2.5.1.47). Catalysed by cysteine synthase: cysK (O6R08_04310).
  L-Serine <=> 5,10-Methylenetetrahydromethanopterin. L-Serine + 5,6,7,8-Tetrahydromethanopterin <=> 5,10-Methylenetetrahydromethanopterin + Glycine + H2O (R09099, EC 2.1.2.1). Catalysed by glycine hydroxymethyltransferase: O6R08_01665.
  2-Phospho-D-glycerate <=> 3-Phospho-D-glycerate (R01518, EC 5.4.2.11). Catalysed by 2,3-bisphosphoglycerate-dependent phosphoglycerate mutase: O6R08_01640, O6R08_03690; 2,3-bisphosphoglycerate-dependent phosphoglycerate mutase: O6R08_01830.
  alpha-D-Glucose 6-phosphate <=> beta-D-Fructose 6-phosphate (R02740, EC 5.3.1.9). Catalysed by glucose-6-phosphate isomerase: pgi.
  Maleylpyruvate <=> 3-Fumarylpyruvate (R03868, EC 5.2.1.4). Catalysed by maleylpyruvate isomerase: O6R08_03680.
  Coenzyme F420 <=> Reduced coenzyme F420. Coenzyme F420 + Hydrogen <=> Reduced coenzyme F420 (R03025, EC 1.12.98.1). Catalysed by coenzyme F420 hydrogenase subunit beta: O6R08_00755.
  D-Gluconic acid <=> 6-Phospho-D-gluconate. ATP + D-Gluconic acid <=> ADP + 6-Phospho-D-gluconate (R01737, EC 2.7.1.12). Catalysed by gluconokinase: O6R08_03400.
  L-Aspartate 4-semialdehyde <=> (2S,4S)-4-Hydroxy-2,3,4,5-tetrahydrodipicolinate. L-Aspartate 4-semialdehyde + Pyruvate <=> (2S,4S)-4-Hydroxy-2,3,4,5-tetrahydrodipicolinate + H2O (R10147, EC 4.3.3.7). Catalysed by 4-hydroxy-tetrahydrodipicolinate synthase: dapA (O6R08_02950), O6R08_09150.
  Ammonia <=> L-Glutamine. ATP + L-Glutamate + Ammonia <=> ADP + Orthophosphate + L-Glutamine (R00253, EC 6.3.1.2). Catalysed by glutamine synthetase: glnA (O6R08_03075), glnA (O6R08_03110).
  Acrylic acid <=> Acrylamide. Acrylic acid + Ammonia <=> Acrylamide + H2O (R05551, EC 3.5.1.4). Catalysed by amidase: O6R08_09425.
  Carbamoyl phosphate <=> Ammonia + CO2. ATP + Ammonia + HCO3- <=> ADP + Carbamoyl phosphate + H2O (R00150, EC 2.7.2.2). Catalysed by carbamate kinase: arcC (O6R08_09835).
  D-Glucose 1-phosphate <=> UDP-glucose. UTP + D-Glucose 1-phosphate <=> Diphosphate + UDP-glucose (R00289, EC 2.7.7.9). Catalysed by UTP--glucose-1-phosphate uridylyltransferase: O6R08_02145.
  UDP-glucose <=> UDP-glucuronate. UDP-glucose + H2O + 2 NAD+ <=> UDP-glucuronate + 2 NADH + 2 H+ (R00286, EC 1.1.1.22). Catalysed by UDPglucose 6-dehydrogenase: O6R08_02785.
  O-Phospho-L-serine <=> L-Serine. O-Phospho-L-serine + H2O <=> L-Serine + Orthophosphate (R00582, EC 3.1.3.3). Catalysed by phosphoserine phosphatase: serB (O6R08_09395).
  Ethanol <=> Acetaldehyde. Ethanol + NADP+ <=> Acetaldehyde + NADPH + H+ (R00746, EC 1.1.1.2). Catalysed by alcohol dehydrogenase (NADP+): O6R08_04825.
  D-Fructose 1-phosphate <=> Glycerone phosphate. D-Fructose 1-phosphate <=> Glycerone phosphate + D-Glyceraldehyde (R02568, EC 4.1.2.13). Catalysed by fructose-bisphosphate aldolase, class I: O6R08_09290; fructose-bisphosphate aldolase, class II: fbaA.
  alpha-D-Glucose <=> beta-D-Glucose (R01602, EC 5.1.3.3). Catalysed by aldose 1-epimerase: O6R08_04550.
  beta-D-Glucose <=> beta-D-Glucose 6-phosphate. ATP + beta-D-Glucose <=> ADP + beta-D-Glucose 6-phosphate (R01600, EC 2.7.1.2). Catalysed by glucokinase: O6R08_03330.
  beta-D-Glucose <=> beta-D-Glucose 6-phosphate. Polyphosphate + beta-D-Glucose <=> Polyphosphate + beta-D-Glucose 6-phosphate (R02187, EC 2.7.1.63). Catalysed by polyphosphate glucokinase: O6R08_09815.
  alpha-D-Glucose <=> alpha-D-Glucose 6-phosphate. ATP + alpha-D-Glucose <=> ADP + alpha-D-Glucose 6-phosphate (R01786, EC 2.7.1.2). Catalysed by glucokinase: O6R08_03330.
  alpha-D-Glucose <=> alpha-D-Glucose 6-phosphate. Polyphosphate + alpha-D-Glucose <=> Polyphosphate + alpha-D-Glucose 6-phosphate (R02189, EC 2.7.1.63). Catalysed by polyphosphate glucokinase: O6R08_09815.
  D-Glucose 1-phosphate <=> alpha-D-Glucose 6-phosphate (R00959, EC 5.4.2.2). Catalysed by phosphoglucomutase: pgm (O6R08_04990).
  myo-Inositol <=> 2,4,6/3,5-Pentahydroxycyclohexanone. myo-Inositol + NAD+ <=> 2,4,6/3,5-Pentahydroxycyclohexanone + NADH + H+ (R01183, EC 1.1.1.18). Catalysed by myo-inositol 2-dehydrogenase / D-chiro-inositol 1-dehydrogenase: iolG (O6R08_02040).
  2,4,6/3,5-Pentahydroxycyclohexanone <=> 3D-3,5/4-Trihydroxycyclohexane-1,2-dione. 2,4,6/3,5-Pentahydroxycyclohexanone <=> 3D-3,5/4-Trihydroxycyclohexane-1,2-dione + H2O (R02782, EC 4.2.1.44). Catalysed by inosose dehydratase: O6R08_02035.
  3D-3,5/4-Trihydroxycyclohexane-1,2-dione <=> 5-Deoxy-D-glucuronate. 3D-3,5/4-Trihydroxycyclohexane-1,2-dione + H2O <=> 5-Deoxy-D-glucuronate (R08603, EC 3.7.1.22). Catalysed by 3D-(3,5/4)-trihydroxycyclohexane-1,2-dione acylhydrolase (decyclizing): iolD (O6R08_02005).
  5-Deoxy-D-glucuronate <=> 2-Deoxy-5-keto-D-gluconic acid (R08503, EC 5.3.1.30). Catalysed by 5-deoxy-glucuronate isomerase: iolB (O6R08_02000).
  2-Deoxy-5-keto-D-gluconic acid <=> 2-Deoxy-5-keto-D-gluconic acid 6-phosphate. 2-Deoxy-5-keto-D-gluconic acid + ATP <=> 2-Deoxy-5-keto-D-gluconic acid 6-phosphate + ADP (R05661, EC 2.7.1.92). Catalysed by 5-dehydro-2-deoxygluconokinase: iolC (O6R08_01990).
  Pyridoxine <=> Pyridoxal. Pyridoxine + NADP+ <=> Pyridoxal + NADPH + H+ (R01708, EC 1.1.1.65). Catalysed by pyridoxine 4-dehydrogenase: O6R08_02460.
  L-Homoserine <=> O-Phospho-L-homoserine. ATP + L-Homoserine <=> ADP + O-Phospho-L-homoserine (R01771, EC 2.7.1.39). Catalysed by homoserine kinase: thrB (O6R08_05680).
  O-Phospho-L-homoserine <=> L-Threonine. O-Phospho-L-homoserine + H2O <=> L-Threonine + Orthophosphate (R01466, EC 4.2.3.1). Catalysed by threonine synthase: thrC (O6R08_05685).
  L-Homoserine <=> L-Aspartate 4-semialdehyde. L-Homoserine + NAD+ <=> L-Aspartate 4-semialdehyde + NADH + H+ (R01773, EC 1.1.1.3). Catalysed by homoserine dehydrogenase: O6R08_05690.
  L-Homoserine <=> L-Aspartate 4-semialdehyde. L-Homoserine + NADP+ <=> L-Aspartate 4-semialdehyde + NADPH + H+ (R01775, EC 1.1.1.3). Catalysed by homoserine dehydrogenase: O6R08_05690.
  (S)-Lactate <=> Pyruvate. (S)-Lactate + NAD+ <=> Pyruvate + NADH + H+ (R00703, EC 1.1.1.27). Catalysed by L-lactate dehydrogenase: O6R08_03920, O6R08_08945, O6R08_08950.
  N-Succinyl-LL-2,6-diaminoheptanedioate <=> LL-2,6-Diaminoheptanedioate. N-Succinyl-LL-2,6-diaminoheptanedioate + H2O <=> Succinate + LL-2,6-Diaminoheptanedioate (R02734, EC 3.5.1.18). Catalysed by succinyl-diaminopimelate desuccinylase: dapE (O6R08_02920).
  LL-2,6-Diaminoheptanedioate <=> meso-2,6-Diaminoheptanedioate (R02735, EC 5.1.1.7). Catalysed by diaminopimelate epimerase: dapF (O6R08_04575).
  meso-2,6-Diaminoheptanedioate <=> L-Lysine. meso-2,6-Diaminoheptanedioate <=> L-Lysine + CO2 (R00451, EC 4.1.1.20). Catalysed by diaminopimelate decarboxylase: lysA (O6R08_05695).
  D-Fructose <=> D-Fructose 1-phosphate. Protein N(pi)-phospho-L-histidine + D-Fructose <=> Protein histidine + D-Fructose 1-phosphate (R03232, EC 2.7.1.202). Catalysed by fructose PTS system EIIBC or EIIC component: O6R08_00470.
  D-Allose 6-phosphate <=> D-Allulose 6-phosphate (R09030, EC 5.3.1.6). Catalysed by ribose 5-phosphate isomerase B: O6R08_07295.
  O-Phospho-L-serine <=> 3-Phosphonooxypyruvate. O-Phospho-L-serine + 2-Oxoglutarate <=> 3-Phosphonooxypyruvate + L-Glutamate (R04173, EC 2.6.1.52). Catalysed by phosphoserine aminotransferase: serC (O6R08_02110).
  2,3,4,5-Tetrahydrodipicolinate <=> (2S,4S)-4-Hydroxy-2,3,4,5-tetrahydrodipicolinate. 2,3,4,5-Tetrahydrodipicolinate + NAD+ + H2O <=> (2S,4S)-4-Hydroxy-2,3,4,5-tetrahydrodipicolinate + NADH + H+ (R04198, EC 1.17.1.8). Catalysed by 4-hydroxy-tetrahydrodipicolinate reductase: dapB (O6R08_06735).
  2,3,4,5-Tetrahydrodipicolinate <=> (2S,4S)-4-Hydroxy-2,3,4,5-tetrahydrodipicolinate. 2,3,4,5-Tetrahydrodipicolinate + NADP+ + H2O <=> (2S,4S)-4-Hydroxy-2,3,4,5-tetrahydrodipicolinate + NADPH + H+ (R04199, EC 1.17.1.8). Catalysed by 4-hydroxy-tetrahydrodipicolinate reductase: dapB.
  2,3,4,5-Tetrahydrodipicolinate <=> N-Succinyl-2-L-amino-6-oxoheptanedioate. Succinyl-CoA + 2,3,4,5-Tetrahydrodipicolinate + H2O <=> CoA + N-Succinyl-2-L-amino-6-oxoheptanedioate (R04365, EC 2.3.1.117). Catalysed by 2,3,4,5-tetrahydropyridine-2,6-dicarboxylate N-succinyltransferase: dapD (O6R08_02905).
  Phenylpropanoate <=> trans-Cinnamate. Phenylpropanoate + NAD+ <=> trans-Cinnamate + NADH + H+ (R02252, EC 1.3.1.31). Catalysed by 2-enoate reductase: O6R08_07025.
  Phenylpropanoate <=> cis-3-(Carboxy-ethyl)-3,5-cyclo-hexadiene-1,2-diol. Phenylpropanoate + Oxygen + NADH + H+ <=> cis-3-(Carboxy-ethyl)-3,5-cyclo-hexadiene-1,2-diol + NAD+ (R06782, EC 1.14.12.19). Catalysed by 3-phenylpropionate/trans-cinnamate dioxygenase ferredoxin component: O6R08_07050.
  D-Mannonate <=> 2-Dehydro-3-deoxy-D-gluconate. D-Mannonate <=> 2-Dehydro-3-deoxy-D-gluconate + H2O (R05606, EC 4.2.1.8). Catalysed by mannonate dehydratase: uxuA (O6R08_11090).
  2-Phenylacetamide <=> Phenylacetic acid. 2-Phenylacetamide + H2O <=> Phenylacetic acid + Ammonia (R02540, EC 3.5.1.4). Catalysed by amidase: O6R08_09425.
  Benzamide <=> Benzoate. Benzamide + H2O <=> Benzoate + Ammonia (R05590, EC 3.5.1.4). Catalysed by amidase: O6R08_09425.
  1D-chiro-Inositol <=> 1-Keto-D-chiro-inositol. 1D-chiro-Inositol + NAD+ <=> 1-Keto-D-chiro-inositol + NADH + H+ (R09951, EC 1.1.1.369). Catalysed by myo-inositol 2-dehydrogenase / D-chiro-inositol 1-dehydrogenase: iolG.
  Methanesulfonic acid <=> Sulfite. Methanesulfonic acid + Reduced FMN + Oxygen <=> FMN + Sulfite + H2O + Formaldehyde (R10206, EC 1.14.14.34, 1.14.14.5). Catalysed by FMN reductase: O6R08_09120.

The pathway described above: Microbial metabolism in diverse environments - Cutibacterium equinum
KEGG pathway cequ01120
Class: Pathway map

## Modules complete in this genome
  Pentose phosphate pathway (Pentose phosphate cycle) (M00004)
  Pentose phosphate pathway, oxidative phase, glucose-6P => ribulose-5P (M00006)
  Pentose phosphate pathway, non-oxidative phase, fructose-6P => ribose-5P (M00007)
